Pantothenate and CoA biosynthesis in Leptotrichia hofstadii
Subsystem of 157688.7 (emmamglass/ProbioticsAndWomensHealth), a genome-scale metabolic model of Leptotrichia hofstadii. It holds 14 reactions and 11 genes.
The model file names no subsystems; reactions are grouped by the subsystem or pathway that their identifiers have in BiGG, VMH, KEGG or MetaCyc, so a group may be only a fragment of its pathway.
Gene identifiers with a prefix, such as lhf:JCM16775_1214, appear to be sequence matches in KEGG and can belong to other species.

1. ATP:pantothenate 4'-phosphotransferase, EC 2.7.1.33, 2.7.1.34
   Pantetheine + ATP <=> Phosphopantetheine + ADP + H+  (cytosol)
   Genes: lhf:JCM16775_1214

2. Pantetheine-Phosphate Adenylyltransferase, EC 2.7.7.3
   ATP + Phosphopantetheine => Dephospho-CoA + PPi  (cytosol)
   Genes: lhf:JCM16775_0958

3. Dephospho-Coa Kinase, EC 2.7.1.24
   ATP + Dephospho-CoA => ADP + CoA + H+  (cytosol)
   Genes: lhf:JCM16775_1998

4. [Acyl-carrier-protein] 4'-pantetheine-phosphohydrolase, EC 3.1.4.14
   H2O + ACP <=> apo-ACP + 2 H+ + Phosphopantetheine  (cytosol)
   Genes: lhf:JCM16775_0683

5. CoA:apo-[acyl-carrier-protein] pantetheinephosphotransferase, EC 2.7.8.-, 2.7.8.7
   apo-ACP + CoA <=> Adenosine 3-5-bisphosphate + ACP  (cytosol)
   Genes: lhf:JCM16775_2263

6. ATP:pantothenate 4'-phosphotransferase, EC 2.7.1.33
   N-Pantothenoylcysteine + ATP <=> ADP + H+ + (R)-4'-Phosphopantothenoyl-L-cysteine  (cytosol)
   Genes: lhf:JCM16775_1214

7. N-[(R)-4'-Phosphopantothenoyl]-L-cysteine carboxy-lyase, EC 4.1.1.36
   (R)-4'-Phosphopantothenoyl-L-cysteine + H+ => Phosphopantetheine + CO2  (cytosol)
   Genes: lhf:JCM16775_2066

8. (R)-Pantoate:NADP+ 2-oxidoreductase, EC 1.1.1.169
   Pantoate + NADP <=> 2-Dehydropantoate + NADPH + H+  (cytosol)
   Genes: sdz:Asd1617_00381

9. Acetolactate Synthase, EC 2.2.1.6
   2 Pyruvate + H+ => CO2 + ALCTT  (cytosol)
   Genes: lhf:JCM16775_1012 or lhf:JCM16775_1011

10. 2,3-Dihydroxy-3-Methylbutanoate:Nadp+ Oxidoreductase (Isomerizing), EC 1.1.1.86
   ALCTT + NADPH + H+ <=> NADP + 2,3-Dihydroxy-isovalerate  (cytosol)
   Genes: lhf:JCM16775_1048

11. 2,3-Dihydroxy-3-methylbutanoate hydro-lyase, EC 4.2.1.9
   2,3-Dihydroxy-isovalerate => H2O + 3-Methyl-2-oxobutanoate  (cytosol)
   Genes: lhf:JCM16775_1008

12. ATP:pantothenate 4-phosphotransferase
   PAN [extracellular] + H2O [cytosol] + ATP [cytosol] => ADP [cytosol] + Phosphate [cytosol] + H+ [cytosol] + PAN [cytosol]

13. ATP:pantothenate 4'-phosphotransferase, EC 2.7.1.33
   PAN + ATP <=> ADP + H+ + 4-phosphopantothenate  (cytosol)
   Genes: lhf:JCM16775_1214

14. (R)-4'-Phosphopantothenate:L-Cysteine Ligase, EC 6.3.2.5
   4-phosphopantothenate + CTP + L-Cysteine => PPi + CMP + 2 H+ + (R)-4'-Phosphopantothenoyl-L-cysteine  (cytosol)
   Genes: lhf:JCM16775_2066